One subsystem of SGB_021 (petemeng/metagenomics-best-practices), a genome-scale metabolic model of an organism or community that the file does not name: 3 reactions and 3 genes.

1. 3-oxoadipate:NAD+ oxidoreductase, EC 1.3.1.32
   H+ + NADH + Maleylacetate → NAD + 3-Oxoadipate  (cytosol)
   Genes: SGB_021__k141_1197_15 or SGB_021__k141_40548_2 or SGB_021__k141_45155_50
   KEGG R02988; MetaNetX MNXR107871

2. 3-oxoadipate:NADP+ oxidoreductase, EC 1.3.1.32
   H+ + NADPH + Maleylacetate → NADP + 3-Oxoadipate  (cytosol)
   Genes: SGB_021__k141_1197_15 or SGB_021__k141_40548_2 or SGB_021__k141_45155_50
   KEGG R02989; MetaNetX MNXR107872

3. maleylacetate reductase, EC 1.3.1.32
   H+ + NADH + 5-Methylmaleylacetate → NAD + 2-Methyl-3-oxoadipate  (cytosol)
   Genes: SGB_021__k141_1197_15 or SGB_021__k141_40548_2 or SGB_021__k141_45155_50

Subsystem: 1,4-dichlorobenzene degradation